Cardiolipin Biosynthesis CL(18:0/20:4(5Z,8Z,11Z,14Z)/22:6(4Z,7Z,10Z,13Z,16Z,19Z)/22:6(4Z,7Z,10Z,13Z,16Z,19Z)) (SMP0093752, PW094773)

Organism: Rattus norvegicus
Category: Metabolic

Summary
Cardiolipin (CL) is an important component of the inner mitochondrial membrane where it constitutes about 20% of the total lipid composition. It is essential for the optimal function of numerous enzymes that are involved in mitochondrial energy metabolism (Wikipedia). Cardiolipin biosynthesis occurs mainly in the mitochondria, but there also exists an alternative synthesis route for CDP-diacylglycerol that takes place in the endoplasmic reticulum. This second route may supplement this pathway. All membrane-localized enzymes are coloured dark green in the image. First, dihydroxyacetone phosphate (or glycerone phosphate) from glycolysis is used by the cytosolic enzyme glycerol-3-phosphate dehydrogenase [NAD(+)] to synthesize sn-glycerol 3-phosphate. Second, the mitochondrial outer membrane enzyme glycerol-3-phosphate acyltransferase esterifies an acyl-group to the sn-1 position of sn-glycerol 3-phosphate to form 1-acyl-sn-glycerol 3-phosphate (lysophosphatidic acid or LPA). Third, the enzyme 1-acyl-sn-glycerol-3-phosphate acyltransferase converts LPA into phosphatidic acid (PA or 1,2-diacyl-sn-glycerol 3-phosphate) by esterifying an acyl-group to the sn-2 position of the glycerol backbone. PA is then transferred to the inner mitochondrial membrane to continue cardiolipin synthesis. Fourth, magnesium-dependent phosphatidate cytidylyltransferase catalyzes the conversion of PA into CDP-diacylglycerol. Fifth, CDP-diacylglycerol--glycerol-3-phosphate 3-phosphatidyltransferase synthesizes phosphatidylglycerophosphate (PGP). Sixth, phosphatidylglycerophosphatase and protein-tyrosine phosphatase dephosphorylates PGP to form phosphatidylglycerol (PG). Last, cardiolipin synthase catalyzes the synthesis of cardiolipin by transferring a phosphatidyl group from a second CDP-diacylglycerol to PG. It requires a divalent metal cation cofactor.

Proteins
Phosphatidate cytidylyltransferase (Cds2, G3V8W2); Phosphatidylglycerophosphatase and protein-tyrosine phosphatase 1 (Ptpmt1, G3V7B6); CDP-diacylglycerol--glycerol-3-phosphate 3-phosphatidyltransferase (Pgs1, D4A5W8); Cardiolipin synthase (CMP-forming) (Crls1, Q5U2V5); Glycerol-3-phosphate dehydrogenase [NAD(+)] (Gpd1l, D3ZAP9); Glycerol-3-phosphate acyltransferase 2, mitochondrial (Gpat2, D3ZI76); 1-acylglycerol-3-phosphate O-acyltransferase 1

Metabolites
Arachidonyl-CoA; CDP-DG(18:0/20:4(5Z,8Z,11Z,14Z)); CDP-DG(22:6(4Z,7Z,10Z,13Z,16Z,19Z)/22:6(4Z,7Z,10Z,13Z,16Z,19Z)); CL(18:0/20:4(5Z,8Z,11Z,14Z)/22:6(4Z,7Z,10Z,13Z,16Z,19Z)/22:6(4Z,7Z,10Z,13Z,16Z,19Z)); Coenzyme A; Cytidine monophosphate; Cytidine triphosphate; Dihydroxyacetone phosphate; Glycerol 3-phosphate; Hydrogen Ion; LPA(18:0/0:0); NAD; NADH; PA(18:0/20:4(5Z,8Z,11Z,14Z)); PG(18:0/20:4(5Z,8Z,11Z,14Z)); PGP(18:0/20:4(5Z,8Z,11Z,14Z)); Phosphate; Pyrophosphate; Stearoyl-CoA; Water

Reactions and transport
1. NADH + Dihydroxyacetone phosphate + Hydrogen Ion => NAD + Glycerol 3-phosphate; catalyst: Glycerol-3-phosphate dehydrogenase [NAD(+)], cytoplasmic (Gpd1l)
2. Stearoyl-CoA + Glycerol 3-phosphate => Coenzyme A + LPA(18:0/0:0); catalyst: Glycerol-3-phosphate acyltransferase 2, mitochondrial (Gpat2)
3. LPA(18:0/0:0) + Arachidonyl-CoA => Coenzyme A + PA(18:0/20:4(5Z,8Z,11Z,14Z)); catalyst: 1-acylglycerol-3-phosphate O-acyltransferase 1
4. Transport: PA(18:0/20:4(5Z,8Z,11Z,14Z)) [Mitochondrial Outer Membrane] => PA(18:0/20:4(5Z,8Z,11Z,14Z)) [Mitochondrial Inner Membrane]
5. Cytidine triphosphate + PA(18:0/20:4(5Z,8Z,11Z,14Z)) => CDP-DG(18:0/20:4(5Z,8Z,11Z,14Z)) + Pyrophosphate; catalyst: Phosphatidate cytidylyltransferase (Cds2); EC 2.7.7.41
6. CDP-DG(18:0/20:4(5Z,8Z,11Z,14Z)) + Glycerol 3-phosphate => PGP(18:0/20:4(5Z,8Z,11Z,14Z)) + Cytidine monophosphate; catalyst: CDP-diacylglycerol--glycerol-3-phosphate 3-phosphatidyltransferase (Pgs1); EC 2.7.8.5
7. PGP(18:0/20:4(5Z,8Z,11Z,14Z)) + Water => PG(18:0/20:4(5Z,8Z,11Z,14Z)) + Phosphate; catalyst: Phosphatidylglycerophosphatase and protein-tyrosine phosphatase 1 (Ptpmt1)
8. PG(18:0/20:4(5Z,8Z,11Z,14Z)) + CDP-DG(22:6(4Z,7Z,10Z,13Z,16Z,19Z)/22:6(4Z,7Z,10Z,13Z,16Z,19Z)) => Cytidine monophosphate + CL(18:0/20:4(5Z,8Z,11Z,14Z)/22:6(4Z,7Z,10Z,13Z,16Z,19Z)/22:6(4Z,7Z,10Z,13Z,16Z,19Z)); catalyst: Cardiolipin synthase (CMP-forming) (Crls1)

Linked pathways
Glycolysis via Dihydroxyacetone phosphate